GintestinalisAssemblageEP15 (maureencarey/paradigm): Glycine and Serine Metabolism
Organism: an organism or community that the file does not name
9 reactions and 6 genes.
The model file names no subsystems; reactions are grouped by the subsystem or pathway that their identifiers have in BiGG, VMH, KEGG or MetaCyc, so a group may be only a fragment of its pathway.

1. D-serine dehydrogenase
   NADP+ + D-Serine => 2-Aminomalonate semialdehyde + H+ + NADPH  (cytoplasm)
   Genes: GLP15_4650-t26_1-p1

2. Alanine glyoxylate aminotransferase  irreversible, EC 2.6.1.44
   L-Alanine + Glyoxylate => Glycine + Pyruvate  (cytoplasm)
   Genes: GLP15_2543-t26_1-p1

3. Glycine C-acetyltransferase, EC 2.3.1.29, 2.3.1.37
   Acetyl-CoA + Glycine => L-2-Amino-3-oxobutanoate + CoA  (cytoplasm)
   Genes: GLP15_1863-t26_1-p1

4. Glycine hydroxymethyltransferase, reversible, EC 2.1.2.1
   L-Serine + 5,6,7,8-Tetrahydrofolate <=> Glycine + H2O + 5,10-Methylenetetrahydrofolate  (cytoplasm)

5. Phosphoglycerate dehydrogenase, EC 1.1.1.95
   3-Phospho-D-glycerate + NAD+ => 3-Phosphohydroxypyruvate + H+ + NADH  (cytoplasm)

6. Phosphoserine transaminase, EC 2.6.1.52
   3-Phosphohydroxypyruvate + L-Glutamate => 2-Oxoglutarate + O-Phospho-L-serine  (cytoplasm)

7. Phosphoserine phosphatase (L-serine), EC 3.1.3.3
   H2O + O-Phospho-L-serine => Phosphate + L-Serine  (cytoplasm)

8. L-serine deaminase, EC 4.3.1.15, 4.3.1.19, 4.3.1.17
   L-Serine => Ammonium + Pyruvate  (cytoplasm)
   Genes: (GLP15_2092-t26_1-p1 and GLP15_2092-t26_1-p1) or GLP15_2092-t26_1-p1 or GLP15_2312-t26_1-p1 or GLP15_4257-t26_1-p1

9. L-serine dehydrogenase, EC 1.1.1.276
   NADP+ + L-Serine => 2-Aminomalonate semialdehyde + H+ + NADPH  (cytoplasm)
   Genes: GLP15_4650-t26_1-p1

Genes: GLP15_4650-t26_1-p1, GLP15_2092-t26_1-p1, GLP15_2312-t26_1-p1, GLP15_4257-t26_1-p1, GLP15_1863-t26_1-p1, GLP15_2543-t26_1-p1